2-Oxocarboxylic acid metabolism - Oryzias latipes (Japanese medaka)
KEGG pathway ola01210
Organism: Oryzias latipes (Japanese medaka) (Eukaryotes > Animals > Fishes > other Teleostei)
Genes are placed on KEGG's reference pathway by orthology. The organism may not use every step.
Class: Pathway map

## Citrate cycle, first carbon oxidation, oxaloacetate => 2-oxoglutarate (module M00010, complete in this genome)
Step 1: Oxaloacetate + Acetyl-CoA => Citrate. Citrate + CoA <=> Acetyl-CoA + H2O + Oxaloacetate (R00351, EC 2.3.3.1). Catalysed by citrate synthase: cs (101155930).
Step 2: Citrate => Isocitrate. Citrate <=> cis-Aconitate + H2O (R01325, EC 4.2.1.3). Catalysed by aconitate hydratase: aco2 (101164929), aco1 (101170501). Then: Isocitrate <=> cis-Aconitate + H2O (R01900, EC 4.2.1.3). Catalysed by aconitate hydratase: aco2, aco1. Alternatively: Citrate <=> Isocitrate (R01324, EC 4.2.1.3). Catalysed by aconitate hydratase: aco2, aco1.
Step 3: Isocitrate => 2-Oxoglutarate. Isocitrate + NADP+ <=> Oxalosuccinate + NADPH + H+ (R01899, EC 1.1.1.42). Catalysed by isocitrate dehydrogenase: 101166704, idh2 (101171328). Then: Oxalosuccinate <=> 2-Oxoglutarate + CO2 (R00268, EC 1.1.1.42). Catalysed by isocitrate dehydrogenase: 101166704, idh2. Alternatively: Isocitrate + NADP+ <=> 2-Oxoglutarate + CO2 + NADPH + H+ (R00267, EC 1.1.1.42). Catalysed by isocitrate dehydrogenase: 101166704, idh2. Alternatively: Isocitrate + NAD+ <=> 2-Oxoglutarate + CO2 + NADH + H+ (R00709, EC 1.1.1.41). Catalysed by isocitrate dehydrogenase (NAD+): 101156895, idh3a (101164134), idh3b (101166544), idh3g (101169534).

## Further reactions
* 3-Methyl-2-oxobutanoic acid <=> L-Valine. L-Valine + 2-Oxoglutarate <=> 3-Methyl-2-oxobutanoic acid + L-Glutamate (R01214, EC 2.6.1.42). Catalysed by branched-chain amino acid aminotransferase: bcat2 (101168042).
* (S)-3-Methyl-2-oxopentanoic acid <=> L-Isoleucine. L-Isoleucine + 2-Oxoglutarate <=> (S)-3-Methyl-2-oxopentanoic acid + L-Glutamate (R02199, EC 2.6.1.42). Catalysed by branched-chain amino acid aminotransferase: bcat2.
* L-Glutamate => N-Acetyl-L-glutamate. Acetyl-CoA + L-Glutamate <=> CoA + N-Acetyl-L-glutamate (R00259, EC 2.3.1.1). Catalysed by N-acetylglutamate synthase: nags (101175301).
* N-Acetylornithine => L-Ornithine. N-Acetylornithine + H2O <=> Acetate + L-Ornithine (R00669, EC 3.5.1.14). Catalysed by aminoacylase: acy1 (101160548).
* 2-Oxoglutarate <=> L-Glutamate. L-Alanine + 2-Oxoglutarate <=> Pyruvate + L-Glutamate (R00258, EC 2.6.1.2). Catalysed by alanine transaminase: gpt (101161270), si:ch211-217a12.1 (101168997), 101172281, 105353973.
* Links 2-Oxoglutarate + L-Phenylalanine and L-Glutamate + Phenylpyruvate. L-Phenylalanine + 2-Oxoglutarate <=> Phenylpyruvate + L-Glutamate (R00694, EC 2.6.1.1). Catalysed by aspartate aminotransferase, cytoplasmic: 101156301, got1 (101163996); aspartate aminotransferase, mitochondrial: got2b (101167859).
* Links 2-Oxoglutarate + L-Tyrosine and L-Glutamate + 3-(4-Hydroxyphenyl)pyruvate. L-Tyrosine + 2-Oxoglutarate <=> 3-(4-Hydroxyphenyl)pyruvate + L-Glutamate (R00734, EC 2.6.1.1). Catalysed by aspartate aminotransferase, cytoplasmic: 101156301, got1; aspartate aminotransferase, mitochondrial: got2b.
* 2-Oxoglutarate => Succinyl-CoA. 2-Oxoglutarate + CoA + NAD+ <=> Succinyl-CoA + CO2 + NADH + H+ (R08549, EC 1.2.1.105). Catalysed by 2-oxoglutarate dehydrogenase E1 component: ogdhb (101160253), ogdha (101171674); dihydrolipoyl dehydrogenase: dld (101168947); 2-oxoglutarate dehydrogenase E2 component (dihydrolipoamide succinyltransferase): dlst (101166427).
* 2-Oxoadipate => Glutaryl-CoA. 2-Oxoadipate + CoA + NAD+ <=> Glutaryl-CoA + CO2 + NADH + H+ (R01933, EC 1.2.1.-). Catalysed by dihydrolipoyl dehydrogenase: dld; 2-oxoglutarate dehydrogenase E2 component (dihydrolipoamide succinyltransferase): dlst; 2-oxoadipate dehydrogenase E1 component: dhtkd1 (101175318).
* 2-Oxoadipate <=> L-2-Aminoadipate. L-2-Aminoadipate + 2-Oxoglutarate <=> 2-Oxoadipate + L-Glutamate (R01939, EC 2.6.1.39). Catalysed by kynurenine/2-aminoadipate aminotransferase: aadat (101156284).
* Pyruvate => Acetyl-CoA. Pyruvate + CoA + NAD+ <=> Acetyl-CoA + CO2 + NADH + H+ (R00209, EC 1.2.1.104). Catalysed by pyruvate dehydrogenase E1 component subunit alpha: pdha1a (101165911), 101174054; pyruvate dehydrogenase E1 component subunit beta: pdhb (100049362); dihydrolipoyl dehydrogenase: dld; pyruvate dehydrogenase E2 component (dihydrolipoyllysine-residue acetyltransferase): dlat (101165830).
* 3-Methyl-2-oxobutanoic acid => 2-Methylpropanoyl-CoA. 3-Methyl-2-oxobutanoic acid + CoA + NAD+ <=> 2-Methylpropanoyl-CoA + CO2 + NADH + H+ (R01210, EC 1.2.1.25). Catalysed by 2-oxoisovalerate dehydrogenase E1 component subunit alpha: bckdha (101166649); 2-oxoisovalerate dehydrogenase E1 component subunit beta: bckdhb (101170333); dihydrolipoyl dehydrogenase: dld; 2-oxoisovalerate dehydrogenase E2 component (dihydrolipoyl transacylase): dbt (101162202).
* 2-Oxobutanoate <=> (S)-2-Aminobutanoate. (S)-2-Aminobutanoate + 2-Oxoglutarate <=> 2-Oxobutanoate + L-Glutamate (R10991, EC 2.6.1.42). Catalysed by branched-chain amino acid aminotransferase: bcat2.
* 2-Oxobutanoate <=> (S)-2-Aminobutanoate. L-Alanine + 2-Oxobutanoate <=> Pyruvate + (S)-2-Aminobutanoate (R10992, EC 2.6.1.44). Catalysed by alanine-glyoxylate transaminase / (R)-3-amino-2-methylpropionate-pyruvate transaminase: agxt2 (111948298).
* (S)-3-Methyl-2-oxopentanoic acid => (S)-2-Methylbutanoyl-CoA. (S)-3-Methyl-2-oxopentanoic acid + CoA + NAD+ <=> (S)-2-Methylbutanoyl-CoA + CO2 + NADH + H+ (R03171, EC 1.2.1.25). Catalysed by 2-oxoisovalerate dehydrogenase E1 component subunit alpha: bckdha; 2-oxoisovalerate dehydrogenase E1 component subunit beta: bckdhb; dihydrolipoyl dehydrogenase: dld; 2-oxoisovalerate dehydrogenase E2 component (dihydrolipoyl transacylase): dbt.
* Oxaloacetate <=> L-Aspartate. L-Aspartate + 2-Oxoglutarate <=> Oxaloacetate + L-Glutamate (R00355, EC 2.6.1.1). Catalysed by aspartate aminotransferase, cytoplasmic: 101156301, got1; aspartate aminotransferase, mitochondrial: got2b.
* 4-Methyl-2-oxopentanoate <=> L-Leucine. L-Leucine + 2-Oxoglutarate <=> 4-Methyl-2-oxopentanoate + L-Glutamate (R01090, EC 2.6.1.42). Catalysed by branched-chain amino acid aminotransferase: bcat2.
* 4-Methyl-2-oxopentanoate => 3-Methylbutanoyl-CoA. 4-Methyl-2-oxopentanoate + CoA + NAD+ <=> 3-Methylbutanoyl-CoA + CO2 + NADH + H+ (R01651, EC 1.2.1.25). Catalysed by 2-oxoisovalerate dehydrogenase E1 component subunit alpha: bckdha; 2-oxoisovalerate dehydrogenase E1 component subunit beta: bckdhb; dihydrolipoyl dehydrogenase: dld; 2-oxoisovalerate dehydrogenase E2 component (dihydrolipoyl transacylase): dbt.
* L-Alanine <=> Pyruvate. L-Alanine + Glyoxylate <=> Pyruvate + Glycine (R00369, EC 2.6.1.44). Catalysed by alanine-glyoxylate transaminase / (R)-3-amino-2-methylpropionate-pyruvate transaminase: agxt2; alanine-glyoxylate transaminase / serine-glyoxylate transaminase / serine-pyruvate transaminase: agxtb (101157325), agxta (101174079).
* Links 2-Oxo-5-methylthiopentanoic acid and Homomethionine. 2-Oxo-5-methylthiopentanoic acid + L-Amino acid <=> Homomethionine + 2-Oxo acid (R08622, EC 2.6.1.-). Catalysed by branched-chain amino acid aminotransferase: bcat2.
* Links 2-Oxo-6-methylthiohexanoic acid and Dihomomethionine. 2-Oxo-6-methylthiohexanoic acid + L-Amino acid <=> Dihomomethionine + 2-Oxo acid (R08626, EC 2.6.1.-). Catalysed by branched-chain amino acid aminotransferase: bcat2.

## Modules complete in this genome
* Lysine degradation, lysine => saccharopine => acetoacetyl-CoA (M00032)
* Citrate cycle, first carbon oxidation, oxaloacetate => 2-oxoglutarate (M00010)
* Citrate cycle, second carbon oxidation, 2-oxoglutarate => oxaloacetate (M00011)
* Pyruvate oxidation, pyruvate => acetyl-CoA (M00307)
